Pathway: Metabolic pathways - Pseudomonas taetrolens (part 3 of 10)
KEGG pathway ptae01100
Organism: Pseudomonas taetrolens (Prokaryotes > Bacteria > other Gammaproteobacteria > Pseudomonas)
Derived from the reference map by orthology, which does not show that the pathway is active here.

Methylcitrate cycle (module M00982, complete in this genome):
(8) (S)-Malate <=> Oxaloacetate. Reaction R00361 (mqo2, mqo_2), as in step 10 of module M00009.

Deoxyribonucleotide biosynthesis, ADP/GDP/CDP/UDP => dATP/dGTP/dCTP/dUTP (module M00053, complete in this genome):
(1) ADP <=> dADP. dADP + Thioredoxin disulfide + H2O <=> Thioredoxin + ADP (R02017, EC 1.17.4.1). Catalysed by ribonucleoside-diphosphate reductase alpha chain: nrdA (NCTC10697_03259); ribonucleoside-diphosphate reductase beta chain: nrdB_1 (NCTC10697_02743), nrdB_2 (NCTC10697_03332).
(2) dADP <=> dATP. ATP + dADP <=> ADP + dATP (R01137, EC 2.7.4.6). Catalysed by nucleoside-diphosphate kinase: ndk (NCTC10697_00922).
(3) New starting compound: GDP <=> dGDP. dGDP + Thioredoxin disulfide + H2O <=> GDP + Thioredoxin (R02019, EC 1.17.4.1). Catalysed by ribonucleoside-diphosphate reductase alpha chain: nrdA; ribonucleoside-diphosphate reductase beta chain: nrdB_1, nrdB_2.
(4) dGDP <=> dGTP. ATP + dGDP <=> ADP + dGTP (R01857, EC 2.7.4.6). Catalysed by nucleoside-diphosphate kinase: ndk.
(5) New starting compound: CDP <=> dCDP. dCDP + Thioredoxin disulfide + H2O <=> Thioredoxin + CDP (R02024, EC 1.17.4.1). Catalysed by ribonucleoside-diphosphate reductase alpha chain: nrdA; ribonucleoside-diphosphate reductase beta chain: nrdB_1, nrdB_2.
(6) dCDP <=> dCTP. ATP + dCDP <=> ADP + dCTP (R02326, EC 2.7.4.6). Catalysed by nucleoside-diphosphate kinase: ndk.
(7) New starting compound: UDP <=> dUDP. dUDP + Thioredoxin disulfide + H2O <=> Thioredoxin + UDP (R02018, EC 1.17.4.1). Catalysed by ribonucleoside-diphosphate reductase alpha chain: nrdA; ribonucleoside-diphosphate reductase beta chain: nrdB_1, nrdB_2.
(8) dUDP <=> dUTP. ATP + dUDP <=> ADP + dUTP (R02331, EC 2.7.4.6). Catalysed by nucleoside-diphosphate kinase: ndk.

Gluconeogenesis, oxaloacetate => fructose-6P (module M00003, complete in this genome):
(1) Oxaloacetate <=> Phosphoenolpyruvate. ATP + Oxaloacetate <=> ADP + Phosphoenolpyruvate + CO2 (R00341, EC 4.1.1.49). Catalysed by phosphoenolpyruvate carboxykinase (ATP): pckA (NCTC10697_04237).
(2) Phosphoenolpyruvate <=> 2-Phospho-D-glycerate. 2-Phospho-D-glycerate <=> Phosphoenolpyruvate + H2O (R00658, EC 4.2.1.11). Catalysed by enolase 1/2/3: eno (NCTC10697_03438).
(3) 2-Phospho-D-glycerate <=> 3-Phospho-D-glycerate (R01518, EC 5.4.2.12). Catalysed by 2,3-bisphosphoglycerate-independent phosphoglycerate mutase: gpmI (NCTC10697_04267).
(4) 3-Phospho-D-glycerate <=> 3-Phospho-D-glyceroyl phosphate. ATP + 3-Phospho-D-glycerate <=> ADP + 3-Phospho-D-glyceroyl phosphate (R01512, EC 2.7.2.3). Catalysed by phosphoglycerate kinase: pgk (NCTC10697_00347).
(5) 3-Phospho-D-glyceroyl phosphate <=> D-Glyceraldehyde 3-phosphate. D-Glyceraldehyde 3-phosphate + Orthophosphate + NAD+ <=> 3-Phospho-D-glyceroyl phosphate + NADH + H+ (R01061, EC 1.2.1.12). Catalysed by glyceraldehyde 3-phosphate dehydrogenase (phosphorylating): gap (NCTC10697_01342), gap2 (NCTC10697_03373).
(6) D-Glyceraldehyde 3-phosphate <=> Glycerone phosphate (R01015, EC 5.3.1.1). Catalysed by triosephosphate isomerase (TIM): tpiA (NCTC10697_03803).
(7) Glycerone phosphate + D-Glyceraldehyde 3-phosphate <=> D-Fructose 1,6-bisphosphate. D-Fructose 1,6-bisphosphate <=> Glycerone phosphate + D-Glyceraldehyde 3-phosphate (R01068, EC 4.1.2.13). Catalysed by fructose-bisphosphate aldolase, class II: fda (NCTC10697_00349).
(8) D-Fructose 1,6-bisphosphate <=> D-Fructose 6-phosphate. D-Fructose 1,6-bisphosphate + H2O <=> D-Fructose 6-phosphate + Orthophosphate (R00762, EC 3.1.3.11). Catalysed by fructose-1,6-bisphosphatase I: fbp_2 (NCTC10697_04252).

Benzoate degradation, benzoate => catechol / methylbenzoate => methylcatechol (module M00551, complete in this genome):
(1) Benzoate <=> (1R,6S)-1,6-Dihydroxycyclohexa-2,4-diene-1-carboxylate. Benzoate + NADH + H+ + Oxygen <=> (1R,6S)-1,6-Dihydroxycyclohexa-2,4-diene-1-carboxylate + NAD+ (R05621, EC 1.14.12.10). Catalysed by benzoate/toluate 1,2-dioxygenase subunit alpha: cbdA (NCTC10697_02703); benzoate/toluate 1,2-dioxygenase subunit beta: cbdB (NCTC10697_02702); benzoate/toluate 1,2-dioxygenase reductase component: benC (NCTC10697_02701).
(2) (1R,6S)-1,6-Dihydroxycyclohexa-2,4-diene-1-carboxylate <=> Catechol. (1R,6S)-1,6-Dihydroxycyclohexa-2,4-diene-1-carboxylate + NAD+ <=> Catechol + NADH + CO2 + H+ (R00813, EC 1.3.1.25). Catalysed by dihydroxycyclohexadiene carboxylate dehydrogenase: benD (NCTC10697_02700).
(3) New starting compound: Toluate <=> cis-1,2-Dihydroxy-4-methylcyclohexa-3,5-diene-1-carboxylate. Toluate + Oxygen + NADH + H+ <=> cis-1,2-Dihydroxy-4-methylcyclohexa-3,5-diene-1-carboxylate + NAD+ (R05290, EC 1.14.12.-). Catalysed by benzoate/toluate 1,2-dioxygenase subunit alpha: cbdA; benzoate/toluate 1,2-dioxygenase subunit beta: cbdB; benzoate/toluate 1,2-dioxygenase reductase component: benC.
(4) cis-1,2-Dihydroxy-4-methylcyclohexa-3,5-diene-1-carboxylate <=> 4-Methylcatechol. cis-1,2-Dihydroxy-4-methylcyclohexa-3,5-diene-1-carboxylate + NAD+ <=> 4-Methylcatechol + CO2 + NADH + H+ (R05292, EC 1.3.1.67). Catalysed by dihydroxycyclohexadiene carboxylate dehydrogenase: benD.
(5) New starting compound: o-Toluate <=> 1,2-Dihydroxy-6-methylcyclohexa-3,5-dienecarboxylate. o-Toluate + Oxygen + NADH + H+ <=> 1,2-Dihydroxy-6-methylcyclohexa-3,5-dienecarboxylate + NAD+ (R05428, EC 1.14.12.-). Catalysed by benzoate/toluate 1,2-dioxygenase subunit alpha: cbdA; benzoate/toluate 1,2-dioxygenase subunit beta: cbdB; benzoate/toluate 1,2-dioxygenase reductase component: benC.
(6) 1,2-Dihydroxy-6-methylcyclohexa-3,5-dienecarboxylate <=> 2,3-Dihydroxytoluene. 1,2-Dihydroxy-6-methylcyclohexa-3,5-dienecarboxylate + NAD+ <=> 2,3-Dihydroxytoluene + NADH + CO2 + H+ (R05314, EC 1.3.1.68). Catalysed by dihydroxycyclohexadiene carboxylate dehydrogenase: benD.
(7) New starting compound: m-Methylbenzoate <=> 1,6-Dihydroxy-5-methylcyclohexa-2,4-dienecarboxylate. m-Methylbenzoate + NADH + Oxygen + H+ <=> 1,6-Dihydroxy-5-methylcyclohexa-2,4-dienecarboxylate + NAD+ (R05665, EC 1.14.12.-). Catalysed by benzoate/toluate 1,2-dioxygenase subunit alpha: cbdA; benzoate/toluate 1,2-dioxygenase subunit beta: cbdB; benzoate/toluate 1,2-dioxygenase reductase component: benC.
(8) 1,6-Dihydroxy-5-methylcyclohexa-2,4-dienecarboxylate <=> 2,3-Dihydroxytoluene. 1,6-Dihydroxy-5-methylcyclohexa-2,4-dienecarboxylate + NAD+ <=> 2,3-Dihydroxytoluene + CO2 + NADH + H+ (R05309, EC 1.3.1.-). Catalysed by dihydroxycyclohexadiene carboxylate dehydrogenase: benD.

Siroheme biosynthesis, glutamyl-tRNA => siroheme (module M00846, complete in this genome):
(1) L-Glutamyl-tRNA(Glu) <=> (S)-4-Amino-5-oxopentanoate. Reaction R04109 (hemA), as in step 2 of module M00121.
(2) (S)-4-Amino-5-oxopentanoate <=> 5-Aminolevulinate. Reaction R02272 (hemL), as in step 3 of module M00121.
(3) 5-Aminolevulinate <=> Porphobilinogen. Reaction R00036 (hemB), as in step 4 of module M00121.
(4) Porphobilinogen <=> Hydroxymethylbilane. Reaction R00084 (hemC), as in step 5 of module M00121.
(5) Hydroxymethylbilane <=> Uroporphyrinogen III. Reaction R03165 (hemD), as in step 6 of module M00121.
(6) Uroporphyrinogen III <=> Precorrin 2. 2 S-Adenosyl-L-methionine + Uroporphyrinogen III <=> 2 S-Adenosyl-L-homocysteine + Precorrin 2 (R03194, EC 2.1.1.107). Catalysed by uroporphyrin-III C-methyltransferase / precorrin-2 dehydrogenase / sirohydrochlorin ferrochelatase: cysG_1 (NCTC10697_01541); uroporphyrin-III C-methyltransferase: cysG_2 (NCTC10697_03875); uroporphyrin-III C-methyltransferase: hemX (NCTC10697_04372).
(7) Precorrin 2 <=> Sirohydrochlorin. Precorrin 2 + NAD+ <=> Sirohydrochlorin + NADH + H+ (R03947, EC 1.3.1.76). Catalysed by uroporphyrin-III C-methyltransferase / precorrin-2 dehydrogenase / sirohydrochlorin ferrochelatase: cysG_1.
(8) Sirohydrochlorin <=> Siroheme. Siroheme + 2 H+ <=> Fe2+ + Sirohydrochlorin (R02864, EC 4.99.1.4). Catalysed by uroporphyrin-III C-methyltransferase / precorrin-2 dehydrogenase / sirohydrochlorin ferrochelatase: cysG_1.

PreQ1 biosynthesis, GTP => 7-Aminomethyl-7-deazaguanine (module M00988, complete in this genome):
(1) GTP <=> Formamidopyrimidine nucleoside triphosphate. GTP + H2O <=> Formamidopyrimidine nucleoside triphosphate (R00428, EC 3.5.4.16). Catalysed by GTP cyclohydrolase IA: folE (NCTC10697_02902), folE1 (NCTC10697_03607); GTP cyclohydrolase IB: folE4 (NCTC10697_04464).
(2) Formamidopyrimidine nucleoside triphosphate <=> 2,5-Diaminopyrimidine nucleoside triphosphate. Formamidopyrimidine nucleoside triphosphate + H2O <=> 2,5-Diaminopyrimidine nucleoside triphosphate + Formate (R05046, EC 3.5.4.16). Catalysed by GTP cyclohydrolase IA: folE, folE1; GTP cyclohydrolase IB: folE4.
(3) 2,5-Diaminopyrimidine nucleoside triphosphate <=> 2,5-Diamino-6-(5'-triphosphoryl-3',4'-trihydroxy-2'-oxopentyl)-amino-4-oxopyrimidine (R05048, EC 3.5.4.16). Catalysed by GTP cyclohydrolase IA: folE, folE1; GTP cyclohydrolase IB: folE4.
(4) 2,5-Diamino-6-(5'-triphosphoryl-3',4'-trihydroxy-2'-oxopentyl)-amino-4-oxopyrimidine <=> 7,8-Dihydroneopterin 3'-triphosphate. 7,8-Dihydroneopterin 3'-triphosphate + H2O <=> 2,5-Diamino-6-(5'-triphosphoryl-3',4'-trihydroxy-2'-oxopentyl)-amino-4-oxopyrimidine (R04639, EC 3.5.4.16). Catalysed by GTP cyclohydrolase IA: folE, folE1; GTP cyclohydrolase IB: folE4.
(5) 7,8-Dihydroneopterin 3'-triphosphate <=> 6-Carboxy-5,6,7,8-tetrahydropterin. 7,8-Dihydroneopterin 3'-triphosphate + H2O <=> 6-Carboxy-5,6,7,8-tetrahydropterin + Acetaldehyde + Triphosphate (R09959, EC 4.1.2.50). Catalysed by 6-pyruvoyltetrahydropterin/6-carboxytetrahydropterin synthase: queD (NCTC10697_03086).
(6) 6-Carboxy-5,6,7,8-tetrahydropterin <=> 7-Carboxy-7-carbaguanine. 6-Carboxy-5,6,7,8-tetrahydropterin <=> 7-Carboxy-7-carbaguanine + Ammonia (R10002, EC 4.3.99.3). Catalysed by 7-carboxy-7-deazaguanine synthase: queE (NCTC10697_03199).
(7) 7-Carboxy-7-carbaguanine <=> 7-Cyano-7-carbaguanine. 2 ATP + Ammonia + 7-Carboxy-7-carbaguanine <=> 2 AMP + 2 Diphosphate + 7-Cyano-7-carbaguanine (R09978, EC 6.3.4.20). Catalysed by 7-cyano-7-deazaguanine synthase: queC (NCTC10697_03198).
(8) 7-Cyano-7-carbaguanine <=> 7-Aminomethyl-7-carbaguanine. 7-Aminomethyl-7-carbaguanine + 2 NADP+ <=> 7-Cyano-7-carbaguanine + 2 NADPH + 2 H+ (R07605, EC 1.7.1.13). Catalysed by 7-cyano-7-deazaguanine reductase: queF (NCTC10697_01352).

Shikimate pathway, phosphoenolpyruvate + erythrose-4P => chorismate (module M00022, complete in this genome):
(1) Phosphoenolpyruvate + D-Erythrose 4-phosphate <=> 2-Dehydro-3-deoxy-D-arabino-heptonate 7-phosphate. Phosphoenolpyruvate + D-Erythrose 4-phosphate + H2O <=> 2-Dehydro-3-deoxy-D-arabino-heptonate 7-phosphate + Orthophosphate (R01826, EC 2.5.1.54). Catalysed by 3-deoxy-7-phosphoheptulonate synthase: aroH (NCTC10697_01298), aroF-1 (NCTC10697_01432), aroF1 (NCTC10697_01876).
(2) 2-Dehydro-3-deoxy-D-arabino-heptonate 7-phosphate <=> 3-Dehydroquinate. 2-Dehydro-3-deoxy-D-arabino-heptonate 7-phosphate <=> 3-Dehydroquinate + Orthophosphate (R03083, EC 4.2.3.4). Catalysed by 3-dehydroquinate synthase: aroB (NCTC10697_04185).
(3) 3-Dehydroquinate <=> 3-Dehydroshikimate. 3-Dehydroquinate <=> 3-Dehydroshikimate + H2O (R03084, EC 4.2.1.10). Catalysed by 3-dehydroquinate dehydratase II: aroQ2 (NCTC10697_00710), aroQ1 (NCTC10697_03978).
(4) 3-Dehydroshikimate <=> Shikimate. Shikimate + NADP+ <=> 3-Dehydroshikimate + NADPH + H+ (R02413, EC 1.1.1.25). Catalysed by shikimate dehydrogenase: aroE_1 (NCTC10697_00023), NCTC10697_01677.
(5) Shikimate <=> Shikimate 3-phosphate. ATP + Shikimate <=> ADP + Shikimate 3-phosphate (R02412, EC 2.7.1.71). Catalysed by shikimate kinase: aroK (NCTC10697_04186).
(6) Shikimate 3-phosphate <=> 5-O-(1-Carboxyvinyl)-3-phosphoshikimate. Phosphoenolpyruvate + Shikimate 3-phosphate <=> Orthophosphate + 5-O-(1-Carboxyvinyl)-3-phosphoshikimate (R03460, EC 2.5.1.19). Catalysed by cyclohexadieny/prephenate dehydrogenase / 3-phosphoshikimate 1-carboxyvinyltransferase: aroA (NCTC10697_01565).
(7) 5-O-(1-Carboxyvinyl)-3-phosphoshikimate <=> Chorismate. 5-O-(1-Carboxyvinyl)-3-phosphoshikimate <=> Chorismate + Orthophosphate (R01714, EC 4.2.3.5). Catalysed by chorismate synthase: aroC (NCTC10697_02895).

Pyridoxal phosphate biosynthesis, erythrose-4P => pyridoxal-P (module M00124, complete in this genome):
(1) D-Erythrose 4-phosphate <=> 4-Phospho-D-erythronate. D-Erythrose 4-phosphate + NAD+ + H2O <=> 4-Phospho-D-erythronate + NADH + H+ (R01825, EC 1.2.1.72). Catalysed by D-erythrose 4-phosphate dehydrogenase: epd (NCTC10697_00346).
(2) 4-Phospho-D-erythronate <=> 2-Oxo-3-hydroxy-4-phosphobutanoate. 4-Phospho-D-erythronate + NAD+ <=> 2-Oxo-3-hydroxy-4-phosphobutanoate + NADH + H+ (R04210, EC 1.1.1.290). Catalysed by erythronate-4-phosphate dehydrogenase: pdxB (NCTC10697_01627).
(3) 2-Oxo-3-hydroxy-4-phosphobutanoate <=> O-Phospho-4-hydroxy-L-threonine. O-Phospho-4-hydroxy-L-threonine + 2-Oxoglutarate <=> 2-Oxo-3-hydroxy-4-phosphobutanoate + L-Glutamate (R05085, EC 2.6.1.52). Catalysed by phosphoserine aminotransferase: serC (NCTC10697_01562).
(4) O-Phospho-4-hydroxy-L-threonine <=> 2-Amino-3-oxo-4-phosphonooxybutyrate. O-Phospho-4-hydroxy-L-threonine + NAD+ <=> 2-Amino-3-oxo-4-phosphonooxybutyrate + NADH + H+ (R05681, EC 1.1.1.262). Catalysed by 4-hydroxythreonine-4-phosphate dehydrogenase: pdxA1 (NCTC10697_00459).
(5) 2-Amino-3-oxo-4-phosphonooxybutyrate <=> 3-Amino-2-oxopropyl phosphate. 2-Amino-3-oxo-4-phosphonooxybutyrate <=> 3-Amino-2-oxopropyl phosphate + CO2 (R07406, EC 1.1.1.262). Catalysed by 4-hydroxythreonine-4-phosphate dehydrogenase: pdxA1.
(6) 3-Amino-2-oxopropyl phosphate <=> Pyridoxine phosphate. 3-Amino-2-oxopropyl phosphate + 1-Deoxy-D-xylulose 5-phosphate <=> Pyridoxine phosphate + Orthophosphate + 2 H2O (R05838, EC 2.6.99.2). Catalysed by pyridoxine 5-phosphate synthase: pdxJ (NCTC10697_03536).
(7) Pyridoxine phosphate <=> Pyridoxal phosphate. Pyridoxine phosphate + Oxygen <=> Hydrogen peroxide + Pyridoxal phosphate (R00278, EC 1.4.3.5). Catalysed by pyridoxamine 5'-phosphate oxidase: pdxH (NCTC10697_01016).

Betaine degradation, bacteria, betaine => pyruvate (module M00975, complete in this genome):
(1) Betaine <=> N,N-Dimethylglycine. Betaine + NADH + H+ + Oxygen <=> N,N-Dimethylglycine + NAD+ + Formaldehyde + H2O (R13016, EC 1.14.13.251). Catalysed by glycine betaine monooxygenase A: antA (NCTC10697_00389); glycine betaine monooxygenase B: hcr (NCTC10697_00390).
(2) N,N-Dimethylglycine <=> Sarcosine. N,N-Dimethylglycine + 2 Oxidized ferredoxin + H2O <=> Sarcosine + Formaldehyde + 2 Reduced ferredoxin + 2 H+ (R13028, EC 1.5.7.3). Catalysed by N,N-dimethylglycine/sarcosine dehydrogenase: NCTC10697_00384; N,N-dimethylglycine/sarcosine dehydrogenase ferredoxin subunit: NCTC10697_00385; N,N-dimethylglycine/sarcosine catabolism electron transfer flavoprotein subunit alpha: etfA_1 (NCTC10697_00386); N,N-dimethylglycine/sarcosine catabolism electron transfer flavoprotein subunit beta: NCTC10697_00387.
(3) Sarcosine <=> Glycine. Sarcosine + H2O + Oxygen <=> Glycine + Formaldehyde + Hydrogen peroxide (R00610, EC 1.5.3.1). Catalysed by sarcosine oxidase, subunit alpha: gcvT (NCTC10697_00398); sarcosine oxidase, subunit beta: soxB_2 (NCTC10697_00396); sarcosine oxidase, subunit delta: NCTC10697_00397; sarcosine oxidase, subunit gamma: NCTC10697_00399. Alternatively: Sarcosine + Tetrahydrofolate + Oxygen <=> Glycine + 5,10-Methylenetetrahydrofolate + Hydrogen peroxide (R12967, EC 1.5.3.24). Catalysed by sarcosine oxidase, subunit alpha: gcvT; sarcosine oxidase, subunit beta: soxB_2; sarcosine oxidase, subunit delta: NCTC10697_00397; sarcosine oxidase, subunit gamma: NCTC10697_00399. Alternatively: Sarcosine + 2 Oxidized ferredoxin + H2O <=> Glycine + Formaldehyde + 2 Reduced ferredoxin + 2 H+ (R13029, EC 1.5.7.3). Catalysed by N,N-dimethylglycine/sarcosine dehydrogenase: NCTC10697_00384; N,N-dimethylglycine/sarcosine dehydrogenase ferredoxin subunit: NCTC10697_00385; N,N-dimethylglycine/sarcosine catabolism electron transfer flavoprotein subunit alpha: etfA_1; N,N-dimethylglycine/sarcosine catabolism electron transfer flavoprotein subunit beta: NCTC10697_00387.
(4) Glycine <=> L-Serine. 5,10-Methylenetetrahydrofolate + Glycine + H2O <=> Tetrahydrofolate + L-Serine (R00945, EC 2.1.2.1). Catalysed by glycine hydroxymethyltransferase: glyA2 (NCTC10697_00395), glyA (NCTC10697_00729).
(5) L-Serine <=> Pyruvate. L-Serine <=> Pyruvate + Ammonia (R00220, EC 4.3.1.17, 4.3.1.19). Catalysed by L-serine dehydratase: sdaA (NCTC10697_00368), sdaB (NCTC10697_03390); threonine dehydratase: ilvA_1 (NCTC10697_00237), tdcB (NCTC10697_00684), ilvA_2 (NCTC10697_02729).

UDP-MurNAc biosynthesis, Fru-6P => UDP-MurNAc (module M00995, complete in this genome):
(1) D-Fructose 6-phosphate <=> D-Glucosamine 6-phosphate. L-Glutamine + D-Fructose 6-phosphate <=> L-Glutamate + D-Glucosamine 6-phosphate (R00768, EC 2.6.1.16). Catalysed by glutamine---fructose-6-phosphate transaminase (isomerizing): glmS (NCTC10697_04470).
(2) D-Glucosamine 6-phosphate <=> alpha-D-Glucosamine 1-phosphate. alpha-D-Glucosamine 1-phosphate <=> D-Glucosamine 6-phosphate (R02060, EC 5.4.2.10). Catalysed by phosphoglucosamine mutase: glmM (NCTC10697_03804).
(3) alpha-D-Glucosamine 1-phosphate <=> N-Acetyl-alpha-D-glucosamine 1-phosphate. Acetyl-CoA + alpha-D-Glucosamine 1-phosphate <=> CoA + N-Acetyl-alpha-D-glucosamine 1-phosphate (R05332, EC 2.3.1.157). Catalysed by bifunctional UDP-N-acetylglucosamine pyrophosphorylase / glucosamine-1-phosphate N-acetyltransferase: glmU (NCTC10697_04472).
(4) N-Acetyl-alpha-D-glucosamine 1-phosphate <=> UDP-N-acetyl-alpha-D-glucosamine. UTP + N-Acetyl-alpha-D-glucosamine 1-phosphate <=> Diphosphate + UDP-N-acetyl-alpha-D-glucosamine (R00416, EC 2.7.7.23). Catalysed by bifunctional UDP-N-acetylglucosamine pyrophosphorylase / glucosamine-1-phosphate N-acetyltransferase: glmU.
(5) UDP-N-acetyl-alpha-D-glucosamine <=> UDP-N-acetyl-3-(1-carboxyvinyl)-D-glucosamine. Phosphoenolpyruvate + UDP-N-acetyl-alpha-D-glucosamine <=> UDP-N-acetyl-3-(1-carboxyvinyl)-D-glucosamine + Orthophosphate (R00660, EC 2.5.1.7). Catalysed by UDP-N-acetylglucosamine 1-carboxyvinyltransferase: murA (NCTC10697_03625).
(6) UDP-N-acetyl-3-(1-carboxyvinyl)-D-glucosamine <=> UDP-N-acetylmuramate. UDP-N-acetylmuramate + NAD+ <=> UDP-N-acetyl-3-(1-carboxyvinyl)-D-glucosamine + NADH + H+ (R03191, EC 1.3.1.98). Catalysed by UDP-N-acetylmuramate dehydrogenase: murB (NCTC10697_01228). Alternatively: UDP-N-acetylmuramate + NADP+ <=> UDP-N-acetyl-3-(1-carboxyvinyl)-D-glucosamine + NADPH + H+ (R03192, EC 1.3.1.98). Catalysed by UDP-N-acetylmuramate dehydrogenase: murB.

Tryptophan biosynthesis, chorismate => tryptophan (module M00023, complete in this genome):
(1) Chorismate <=> Anthranilate. Chorismate + Ammonia <=> Anthranilate + Pyruvate + H2O (R00985, EC 4.1.3.27). Catalysed by anthranilate synthase component I: trpE (NCTC10697_00476); anthranilate synthase component II: trpG (NCTC10697_00477). Alternatively: Chorismate + L-Glutamine <=> Anthranilate + Pyruvate + L-Glutamate (R00986, EC 4.1.3.27). Catalysed by anthranilate synthase component I: trpE; anthranilate synthase component II: trpG.
(2) Anthranilate <=> N-(5-Phospho-D-ribosyl)anthranilate. N-(5-Phospho-D-ribosyl)anthranilate + Diphosphate <=> Anthranilate + 5-Phospho-alpha-D-ribose 1-diphosphate (R01073, EC 2.4.2.18). Catalysed by anthranilate phosphoribosyltransferase: trpD (NCTC10697_00478).
(3) N-(5-Phospho-D-ribosyl)anthranilate <=> 1-(2-Carboxyphenylamino)-1-deoxy-D-ribulose 5-phosphate (R03509, EC 5.3.1.24). Catalysed by phosphoribosylanthranilate isomerase: trpF (NCTC10697_02595).
(4) 1-(2-Carboxyphenylamino)-1-deoxy-D-ribulose 5-phosphate <=> Indoleglycerol phosphate. 1-(2-Carboxyphenylamino)-1-deoxy-D-ribulose 5-phosphate <=> Indoleglycerol phosphate + CO2 + H2O (R03508, EC 4.1.1.48). Catalysed by indole-3-glycerol phosphate synthase: trpC (NCTC10697_00479).
(5) Indoleglycerol phosphate <=> L-Tryptophan. L-Serine + Indoleglycerol phosphate <=> L-Tryptophan + D-Glyceraldehyde 3-phosphate + H2O (R02722, EC 4.2.1.20). Catalysed by tryptophan synthase alpha chain: trpA (NCTC10697_00191); tryptophan synthase beta chain: trpB (NCTC10697_00190).

Ornithine biosynthesis, glutamate => ornithine (module M00028, complete in this genome):
(1) L-Glutamate <=> N-Acetyl-L-glutamate. Acetyl-CoA + L-Glutamate <=> CoA + N-Acetyl-L-glutamate (R00259, EC 2.3.1.1). Catalysed by glutamate N-acetyltransferase / amino-acid N-acetyltransferase: argJ (NCTC10697_03225); amino-acid N-acetyltransferase: argA (NCTC10697_04247).
(2) N-Acetyl-L-glutamate <=> N-Acetyl-L-glutamate 5-phosphate. ATP + N-Acetyl-L-glutamate <=> ADP + N-Acetyl-L-glutamate 5-phosphate (R02649, EC 2.7.2.8). Catalysed by acetylglutamate kinase: argB (NCTC10697_00097).
(3) N-Acetyl-L-glutamate 5-phosphate <=> N-Acetyl-L-glutamate 5-semialdehyde. N-Acetyl-L-glutamate 5-semialdehyde + Orthophosphate + NADP+ <=> N-Acetyl-L-glutamate 5-phosphate + NADPH + H+ (R03443, EC 1.2.1.38). Catalysed by N-acetyl-gamma-glutamyl-phosphate reductase: argC (NCTC10697_00489).
(4) N-Acetyl-L-glutamate 5-semialdehyde <=> N-Acetylornithine. N-Acetylornithine + 2-Oxoglutarate <=> N-Acetyl-L-glutamate 5-semialdehyde + L-Glutamate (R02283, EC 2.6.1.11). Catalysed by acetylornithine/N-succinyldiaminopimelate aminotransferase: argD4.
(5) N-Acetylornithine <=> L-Ornithine. N-Acetylornithine + H2O <=> Acetate + L-Ornithine (R00669, EC 3.5.1.16). Catalysed by acetylornithine deacetylase: argE (NCTC10697_03723), argE_2 (NCTC10697_04248). Alternatively: N-Acetylornithine + L-Glutamate <=> L-Ornithine + N-Acetyl-L-glutamate (R02282, EC 2.3.1.35). Catalysed by glutamate N-acetyltransferase / amino-acid N-acetyltransferase: argJ.

Pyrimidine degradation, uracil => beta-alanine, thymine => 3-aminoisobutanoate (module M00046, complete in this genome):
(1) Uracil <=> 5,6-Dihydrouracil. 5,6-Dihydrouracil + NAD+ <=> Uracil + NADH + H+ (R00977, EC 1.3.1.1). Catalysed by dihydropyrimidine dehydrogenase (NAD+) subunit PreT: gltD_1 (NCTC10697_01765); dihydropyrimidine dehydrogenase (NAD+) subunit PreA: preA (NCTC10697_01764).
(2) 5,6-Dihydrouracil <=> 3-Ureidopropionate. 5,6-Dihydrouracil + H2O <=> 3-Ureidopropionate (R02269, EC 3.5.2.2). Catalysed by dihydropyrimidinase: dht (NCTC10697_01766).
(3) 3-Ureidopropionate <=> beta-Alanine. 3-Ureidopropionate + H2O <=> beta-Alanine + CO2 + Ammonia (R00905, EC 3.5.1.6). Catalysed by beta-ureidopropionase / N-carbamoyl-L-amino-acid hydrolase: hyuC (NCTC10697_01768).
(4) New starting compound: Thymine <=> (R)-5,6-Dihydrothymine. (R)-5,6-Dihydrothymine + NAD+ <=> Thymine + NADH + H+ (R11026, EC 1.3.1.1). Catalysed by dihydropyrimidine dehydrogenase (NAD+) subunit PreT: gltD_1; dihydropyrimidine dehydrogenase (NAD+) subunit PreA: preA.
(5) (R)-5,6-Dihydrothymine <=> (R)-3-Ureidoisobutyrate. (R)-5,6-Dihydrothymine + H2O <=> (R)-3-Ureidoisobutyrate (R03055, EC 3.5.2.2). Catalysed by dihydropyrimidinase: dht.
(6) (R)-3-Ureidoisobutyrate <=> (R)-3-Amino-2-methylpropanoate. (R)-3-Ureidoisobutyrate + H2O <=> (R)-3-Amino-2-methylpropanoate + CO2 + Ammonia (R04666, EC 3.5.1.6). Catalysed by beta-ureidopropionase / N-carbamoyl-L-amino-acid hydrolase: hyuC.

Histidine degradation, histidine => N-formiminoglutamate => glutamate (module M00045, complete in this genome):
(1) L-Histidine <=> Urocanate. L-Histidine <=> Urocanate + Ammonia (R01168, EC 4.3.1.3). Catalysed by histidine ammonia-lyase: hutH3 (NCTC10697_04150), hutH2 (NCTC10697_04229).
(2) Urocanate <=> 4-Imidazolone-5-propanoate. 4-Imidazolone-5-propanoate <=> Urocanate + H2O (R02914, EC 4.2.1.49). Catalysed by urocanate hydratase: hutU_1 (NCTC10697_01853), hutU_2 (NCTC10697_04230).
(3) 4-Imidazolone-5-propanoate <=> N-Formimino-L-glutamate. 4-Imidazolone-5-propanoate + H2O <=> N-Formimino-L-glutamate (R02288, EC 3.5.2.7). Catalysed by imidazolonepropionase: hutI (NCTC10697_04227).
(4) N-Formimino-L-glutamate <=> N-Formyl-L-glutamate. N-Formimino-L-glutamate + H2O <=> N-Formyl-L-glutamate + Ammonia (R02286, EC 3.5.3.13). Catalysed by formimidoylglutamate deiminase: NCTC10697_04233.
(5) N-Formyl-L-glutamate <=> L-Glutamate. N-Formyl-L-glutamate + H2O <=> Formate + L-Glutamate (R00525, EC 3.5.1.68). Catalysed by N-formylglutamate deformylase: NCTC10697_04226.
* Alternative to steps 4-5: N-Formimino-L-glutamate <=> L-Glutamate. N-Formimino-L-glutamate + H2O <=> L-Glutamate + Formamide (R02285, EC 3.5.3.8). Catalysed by formiminoglutamase: hutG (NCTC10697_04288).

Threonine biosynthesis, aspartate => homoserine => threonine (module M00018, complete in this genome):
(1) L-Aspartate <=> 4-Phospho-L-aspartate. Reaction R00480 (lysC), as in step 1 of module M00016.
(2) 4-Phospho-L-aspartate <=> L-Aspartate 4-semialdehyde. Reaction R02291 (asd), as in step 2 of module M00016.
(3) L-Aspartate 4-semialdehyde <=> L-Homoserine. L-Homoserine + NAD+ <=> L-Aspartate 4-semialdehyde + NADH + H+ (R01773, EC 1.1.1.3). Catalysed by homoserine dehydrogenase: hom (NCTC10697_03512). Alternatively: L-Homoserine + NADP+ <=> L-Aspartate 4-semialdehyde + NADPH + H+ (R01775, EC 1.1.1.3). Catalysed by homoserine dehydrogenase: hom.
(4) L-Homoserine <=> O-Phospho-L-homoserine. ATP + L-Homoserine <=> ADP + O-Phospho-L-homoserine (R01771, EC 2.7.1.39). Catalysed by homoserine kinase type II: thrB (NCTC10697_00148).
(5) O-Phospho-L-homoserine <=> L-Threonine. O-Phospho-L-homoserine + H2O <=> L-Threonine + Orthophosphate (R01466, EC 4.2.3.1). Catalysed by threonine synthase: thrC (NCTC10697_03511).

Nicotinate degradation, nicotinate => fumarate (module M00622, complete in this genome):
(1) Nicotinate <=> 6-Hydroxynicotinate. Nicotinate + H2O + 2 Ferricytochrome <=> 6-Hydroxynicotinate + 2 Ferrocytochrome + 2 H+ (R09473, EC 1.17.2.1). Catalysed by nicotinate dehydrogenase subunit A: iorA (NCTC10697_01686); nicotinate dehydrogenase subunit B: adhB_1 (NCTC10697_01687).
(2) 6-Hydroxynicotinate <=> 2,5-Dihydroxypyridine. 6-Hydroxynicotinate + NADH + Oxygen + H+ <=> 2,5-Dihydroxypyridine + NAD+ + CO2 + H2O (R08764, EC 1.14.13.114). Catalysed by 6-hydroxynicotinate 3-monooxygenase: NCTC10697_01683.
(3) 2,5-Dihydroxypyridine <=> N-Formylmaleamic acid. 2,5-Dihydroxypyridine + Oxygen <=> N-Formylmaleamic acid (R09125, EC 1.13.11.9). Catalysed by 2,5-dihydroxypyridine 5,6-dioxygenase: NCTC10697_01684.
(4) N-Formylmaleamic acid <=> Maleamate. N-Formylmaleamic acid + H2O <=> Maleamate + Formate (R09126, EC 3.5.1.106). Catalysed by N-formylmaleamate deformylase: NCTC10697_01682.
(5) Maleamate <=> Maleic acid. Maleic acid + Ammonia <=> Maleamate + H2O (R03540, EC 3.5.1.107). Catalysed by maleamate amidohydrolase: NCTC10697_01680.
(6) Maleic acid <=> Fumarate (R01087, EC 5.2.1.1). Catalysed by maleate isomerase: NCTC10697_01681, NCTC10697_01914.

Pyrimidine deoxyribonucleotide biosynthesis, UDP => dTTP (module M00938, complete in this genome):
(1) UDP <=> dUDP. Reaction R02018 (nrdA, nrdB_1, nrdB_2), as in step 7 of module M00053.
(2) dUDP <=> dUTP. Reaction R02331 (ndk), as in step 8 of module M00053.
(3) dUTP <=> dUMP. dUTP + H2O <=> dUMP + Diphosphate (R02100, EC 3.6.1.23). Catalysed by dUTP diphosphatase: dut (NCTC10697_00095).
(4) dUMP <=> dTMP. dUMP + 5,10-Methylenetetrahydrofolate <=> Dihydrofolate + dTMP (R02101, EC 2.1.1.45). Catalysed by thymidylate synthase: thyA (NCTC10697_00245).
(5) dTMP <=> dTDP. ATP + dTMP <=> ADP + dTDP (R02094, EC 2.7.4.9). Catalysed by dTMP kinase: tmk (NCTC10697_01244).
(6) dTDP <=> dTTP. ATP + dTDP <=> ADP + dTTP (R02093, EC 2.7.4.6). Catalysed by nucleoside-diphosphate kinase: ndk.

Adenine ribonucleotide degradation, AMP => Urate (module M00958, complete in this genome):
(1) AMP <=> IMP. Reaction R00181. No gene is listed for this step.
(2) IMP <=> Inosine. IMP + H2O <=> Inosine + Orthophosphate (R01126, EC 3.1.3.5, 3.1.3.-). Catalysed by 5'-nucleotidase: NCTC10697_01435; 5'/3'-nucleotidase: surE (NCTC10697_03430); GMP/IMP 5'-nucleotidase: NCTC10697_04320.
(3) From the substrate of step 1: AMP <=> Adenosine. AMP + H2O <=> Adenosine + Orthophosphate (R00183, EC 3.1.3.5). Catalysed by 5'-nucleotidase: NCTC10697_01435; 5'/3'-nucleotidase: surE.
(4) Adenosine <=> Inosine. Adenosine + H2O <=> Inosine + Ammonia (R01560, EC 3.5.4.4). Catalysed by purine-nucleoside/S-methyl-5'-thioadenosine phosphorylase / adenosine deaminase: yfiH (NCTC10697_00765).
(5) Inosine <=> Hypoxanthine. Inosine + Orthophosphate <=> Hypoxanthine + alpha-D-Ribose 1-phosphate (R01863, EC 2.4.2.1). Catalysed by purine-nucleoside/S-methyl-5'-thioadenosine phosphorylase / adenosine deaminase: yfiH; purine/pyrimidine-nucleoside phosphorylase: NCTC10697_01630.
(6) Hypoxanthine <=> Xanthine. Hypoxanthine + NAD+ + H2O <=> Xanthine + NADH + H+ (R01768, EC 1.17.1.4). Catalysed by xanthine dehydrogenase small subunit: hcrC_2 (NCTC10697_01593); xanthine dehydrogenase large subunit: hcrA (NCTC10697_01592).
(7) Xanthine <=> Urate. Xanthine + NAD+ + H2O <=> Urate + NADH + H+ (R02103, EC 1.17.1.4). Catalysed by xanthine dehydrogenase small subunit: hcrC_2; xanthine dehydrogenase large subunit: hcrA.

Guanine ribonucleotide biosynthesis, IMP => GDP,GTP (module M00050, complete in this genome):
(1) IMP <=> Xanthosine 5'-phosphate. IMP + NAD+ + H2O <=> Xanthosine 5'-phosphate + NADH + H+ (R01130, EC 1.1.1.205). Catalysed by IMP dehydrogenase: guaB_1 (NCTC10697_00938).
(2) Xanthosine 5'-phosphate <=> GMP. ATP + Xanthosine 5'-phosphate + Ammonia <=> AMP + Diphosphate + GMP (R01230, EC 6.3.5.2). Catalysed by GMP synthase (glutamine-hydrolysing): guaA_1 (NCTC10697_00939). Alternatively: ATP + Xanthosine 5'-phosphate + L-Glutamine + H2O <=> AMP + Diphosphate + GMP + L-Glutamate (R01231, EC 6.3.5.2). Catalysed by GMP synthase (glutamine-hydrolysing): guaA_1.
(3) GMP <=> GDP. ATP + GMP <=> ADP + GDP (R00332, EC 2.7.4.8). Catalysed by guanylate kinase: gmk (NCTC10697_00103).
